Pyruvate metabolism in an organism or community that the file does not name
Subsystem of MEint6647_SEED_model (celawson87/reverseEcology), a genome-scale metabolic model of an organism or community that the file does not name. It holds 5 reactions and 5 genes.
The model file names no subsystems; reactions are grouped by the subsystem or pathway that their identifiers have in BiGG, VMH, KEGG or MetaCyc, so a group may be only a fragment of its pathway.

1. (S)-lactaldehyde:NAD+ oxidoreductase, EC 1.2.1.21
   L-Lactaldehyde + H2O + NAD ⇌ 2 H+ + L-Lactate + NADH  (cytosol_0)
   Genes: kb|g.261708.CDS.547

2. (S)-Lactate:ferricytochrome-c 2-oxidoreductase, EC 1.1.2.3
   L-Lactate + 2 Cytochrome c3+ ⇌ 2 H+ + Pyruvate + 2 Cytochrome c2+  (cytosol_0)
   Genes: kb|g.261708.CDS.812

3. ATP:pyruvate,orthophosphate phosphotransferase, EC 2.7.9.1
   H+ + ATP + Pyruvate + Phosphate ⇌ AMP + PPi + Phosphoenolpyruvate  (cytosol_0)
   Genes: kb|g.261708.CDS.754

4. L-Malate glyoxylate-lyase (CoA-acetylating), EC 2.3.3.9
   H2O + Glyoxalate + Acetyl-CoA → L-Malate + H+ + CoA  (cytosol_0)
   Genes: kb|g.261708.CDS.843

5. S-(2-Hydroxyacyl)glutathione hydrolase, EC 3.1.2.6
   H2O + (R)-S-Lactoylglutathione → H+ + GSH + D-Lactate  (cytosol_0)
   Genes: kb|g.261708.CDS.68